Amino sugar and nucleotide sugar metabolism in Borreliella burgdorferi
Subsystem of 139.96 (emmamglass/PATHGENN), a genome-scale metabolic model of Borreliella burgdorferi. It holds 8 reactions and 8 genes.
The model file names no subsystems; reactions are grouped by the subsystem or pathway that their identifiers have in BiGG, VMH, KEGG or MetaCyc, so a group may be only a fragment of its pathway.
Identifiers like bbz:BbuZS7_0612 are KEGG genes, often of other species, which seem to stand in for this genome's matching genes.

- NADP + UDP-MurNAc <=> UDP-N-acetylglucosamine enolpyruvate + NADPH + H+ in the cytosol. UDP-N-acetylmuramate:NADP+ oxidoreductase (EC 1.1.1.158, 1.3.1.98), encoded by bbz:BbuZS7_0612.
- UDP-MurNAc + NAD <=> NADH + H+ + UDP-N-acetylglucosamine enolpyruvate in the cytosol. UDP-N-acetylmuramate:NADP+ oxidoreductase (EC 1.1.1.158, 1.3.1.98), encoded by bbz:BbuZS7_0612.
- UDP-N-acetylglucosamine + Phosphoenolpyruvate => UDP-N-acetylglucosamine enolpyruvate + Phosphate in the cytosol. Phosphoenolpyruvate:Udp-N-Acetyl-D-Glucosamine 1-Carboxyvinyl-Transferase (EC 2.5.1.7), encoded by bbu:BB_0472.
- Chitobiose + H2O <=> 2 N-Acetyl-beta-D-glucosamine in the cytosol. chitobiose N-acetylglucosaminohydrolase (EC 3.2.1.52), encoded by bbz:BbuZS7_0638 or bbn:BbuN40_0002.
- N-Acetylmuramate + Protein N-pros-phosphohistidine <=> 2-acetamido-3-O-[(1R)-1-carboxylatoethyl]-2-deoxy-6-O-phosphonato-beta-D-glucopyranose + Protein histidine in the cytosol. Protein-N(pai)-phosphohistidine:sugar N(pai)-phosphotransferase (EC 2.7.1.69), encoded by bbu:BB_0559.
- N-Acetyl-D-glucosamine 6-phosphate + H2O <=> Acetate + D-Glucosamine phosphate in the cytosol. N-Acetyl-D-glucosamine-6-phosphate amidohydrolase (EC 3.5.1.25), encoded by bbn:BbuN40_0151.
- D-Glucosamine phosphate + H2O <=> NH3 + 6-O-phosphonato-beta-D-fructofuranose in the cytosol. D-Glucosamine-6-Phosphate Aminohydrolase (Ketol Isomerizing) (EC 3.5.99.6), encoded by bbn:BbuN40_0152.
- N-Acetyl-D-glucosamine 6-phosphate <=> N-Acetylmannosamine 6-phosphate in the cytosol. N-Acetyl-D-glucosamine 6-phosphate 2-epimerase (EC 5.1.3.9), encoded by bbu:BB_0644.

Genes: bbz:BbuZS7_0612, bbu:BB_0472, bbz:BbuZS7_0638, bbn:BbuN40_0002, bbn:BbuN40_0152, bbu:BB_0559, bbn:BbuN40_0151, bbu:BB_0644